JX_bin_23_pep (JianfengLiu1/Biohydrogen_GEMs_iMeta): Lysine biosynthesis
Organism: an organism or community that the file does not name
4 reactions and 2 genes.
The model file names no subsystems; reactions are grouped by the subsystem or pathway that their identifiers have in BiGG, VMH, KEGG or MetaCyc, so a group may be only a fragment of its pathway.

reaction | equation | compartment | EC | gene rule | PMID
Dihydrodipicolinate reductase (NADH) reversible | 2,3-Dihydrodipicolinate + H+ + NADH => NAD+ + 2,3,4,5-Tetrahydrodipicolinate | cytosol | 1.3.1.26 | JX_bin_23_GM001339 | -
L-2,3,4,5-tetrahydrodipicolinate N2-acetyltransferase | Acetyl-CoA + H2O + 2,3,4,5-Tetrahydrodipicolinate <=> CoA + N-Acetyl-L-2-amino-6-oxopimelate | cytosol | 2.3.1.-, 2.3.1.89 | - | -
E N-acetyl-L,L-diaminopimelate aminotransferase | L-Glutamate + N-Acetyl-L-2-amino-6-oxopimelate <=> 2-Oxoglutarate + N6-Acetyl-LL-2,6-diaminoheptanedioate | cytosol | 2.6.1.- | JX_bin_23_GM000734 | -
N-acetyl-L,L-diaminopimelate deacetylase | H2O + N6-Acetyl-LL-2,6-diaminoheptanedioate <=> LL-2,6-Diaminoheptanedioate + Acetate | cytosol | 3.5.1.47 | - | -

Genes: JX_bin_23_GM000734, JX_bin_23_GM001339